RNA degradation - Halomonas sp. 1513
KEGG pathway halo03018
Organism: Halomonas sp. 1513 (Prokaryotes > Bacteria > other Gammaproteobacteria > Halomonas)
Projected from a reference pathway through KEGG orthologs, so not all of it need apply to this organism.
Class: Genetic Information Processing > Folding, sorting and degradation

The correct processing, quality control and turnover of cellular RNA molecules are critical to many aspects in the expression of genetic information. In eukaryotes, two major pathways of mRNA decay exist and both pathways are initiated by poly(A) shortening of the mRNA. In the 5' to 3' pathway, this is followed by decapping which then permits the 5' to 3' exonucleolytic degradation of transcripts. In the 3' to 5' pathway, the exosome, a large multisubunit complex, plays a key role. The exosome exists in archaeal cells, too. In bacteria, endoribonuclease E, a key enzyme involved in RNA decay and processing, organizes a protein complex called degradosome. RNase E or R interacts with the phosphate-dependent exoribonuclease polynucleotide phosphorylase, DEAD-box helicases, and additional factors in the RNA-degrading complex.

[Genes]
BWR19_05675: RNA pyrophosphohydrolase [K08311; EC 3.6.1.-]
BWR19_12020: ribonuclease E [K08300; EC 3.1.26.12]
BWR19_11825: ATP-dependent RNA helicase RhlB [K03732; EC 5.6.2.7]
BWR19_02505: phosphopyruvate hydratase [K01689; EC 4.2.1.11]
BWR19_01265: polyribonucleotide nucleotidyltransferase [K00962; EC 2.7.7.8]
BWR19_08785: ATP-dependent RNA helicase RhlE [K11927; EC 5.6.2.7]
BWR19_03550: ribonuclease R [K12573; EC 3.1.13.1]
BWR19_04390: RNA helicase [K05592; EC 5.6.2.7]
BWR19_11455: recombinase RecQ [K03654; EC 5.6.2.4]
BWR19_02320: transcription termination factor Rho [K03628]
BWR19_10455: MBL fold metallo-hydrolase [K12574; EC 3.1.-.-]
BWR19_01145: molecular chaperone DnaK [K04043]
BWR19_10960: chaperonin GroL [K04077; EC 5.6.1.7]
BWR19_06065: RNA chaperone Hfq [K03666]
BWR19_02350: polyphosphate kinase 1 [K00937; EC 2.7.4.1]
BWR19_01290: poly(A) polymerase [K00970; EC 2.7.7.19]
